Lactobacillus fermentum strain 311 (Tjmoutinho/Lactobacillus): Alanine, aspartate and glutamate metabolism
Organism: Limosilactobacillus fermentum
13 reactions and 17 genes.
The model file names no subsystems; reactions are grouped by the subsystem or pathway that their identifiers have in BiGG, VMH, KEGG or MetaCyc, so a group may be only a fragment of its pathway.

1. Succinate-semialdehyde:NADP+ oxidoreductase, EC 1.2.1.16, 1.2.1.79
   H2O + NADP + 4-Oxobutanoate => NADPH + Succinate + 2 H+  (cytosol)
   Genes: 1613_._166_._peg_._36

2. N-Acetyl-L-aspartate amidohydrolase, EC 3.5.1.15
   H2O + N-Acetyl-L-aspartate <=> Acetate + L-Aspartate  (cytosol)
   Genes: 1613_._166_._peg_._764

3. L-aspartate:L-glutamine amido-ligase (AMP-forming), EC 6.3.5.4
   H2O + ATP + L-Aspartate + L-Glutamine => PPi + AMP + L-Glutamate + 2 H+ + L-Asparagine  (cytosol)
   Genes: 1613_._166_._peg_._1505

4. L-Glutamate:ammonia ligase (ADP-forming), EC 6.3.1.2
   ATP + NH3 + L-Glutamate => ADP + Phosphate + L-Glutamine + H+  (cytosol)
   Genes: 1613_._166_._peg_._566

5. L-Glutamate:NADP+ oxidoreductase (transaminating), EC 1.4.1.13
   NADP + 2 L-Glutamate <=> NADPH + 2-Oxoglutarate + L-Glutamine + H+  (cytosol)
   Genes: 1613_._166_._peg_._1953 and 1613_._166_._peg_._1954

6. L-Aspartate:2-oxoglutarate aminotransferase, EC 2.6.1.1
   2-Oxoglutarate + L-Aspartate <=> L-Glutamate + Oxaloacetate  (cytosol)
   Genes: 1613_._166_._peg_._1614 or 1613_._166_._peg_._195 or 1613_._166_._peg_._2126 or 1613_._166_._peg_._370

7. L-glutamate 1-carboxy-lyase (4-aminobutanoate-forming), EC 4.1.1.15
   L-Glutamate + H+ => CO2 + GABA  (cytosol)
   Genes: 1613_._166_._peg_._1685 or 1613_._166_._peg_._1686

8. L-Aspartate:ammonia ligase (AMP-forming), EC 6.3.1.1, 6.3.5.4
   ATP + NH3 + L-Aspartate => PPi + AMP + 2 H+ + L-Asparagine  (cytosol)
   Genes: 1613_._166_._peg_._1455

9. L-Citrulline:L-aspartate ligase (AMP-forming), EC 6.3.4.5
   ATP + L-Aspartate + Citrulline <=> PPi + AMP + 2 H+ + L-Argininosuccinate  (cytosol)
   Genes: 1613_._166_._peg_._1670

10. 2-(Nomega-L-arginino)succinate arginine-lyase (fumarate-forming), EC 4.3.2.1
   L-Argininosuccinate <=> L-Arginine + Fumarate  (cytosol)
   Genes: 1613_._166_._peg_._1669

11. L-Alanine:glyoxylate aminotransferase, EC 2.6.1.44
   L-Alanine + Glyoxalate <=> Pyruvate + Glycine  (cytosol)
   Genes: 1613_._166_._peg_._1439 and 1613_._166_._peg_._1439

12. Succinate-semialdehyde:NAD+ oxidoreductase, EC 1.2.1.16, 1.2.1.24
   H2O + NAD + 4-Oxobutanoate => NADH + Succinate + 2 H+  (cytosol)
   Genes: 1613_._166_._peg_._36

13. Carbon-dioxide:ammonia ligase (ADP-forming,carbamate-phosphorylating), EC 6.3.4.16, 6.3.4.16-
   H2O + 2 ATP + CO2 + NH3 <=> 2 ADP + Phosphate + 3 H+ + Carbamoylphosphate  (cytosol)
   Genes: 1613_._166_._peg_._425